One subsystem of GCA_900106755.1 (dienerlab/2026_strain_course), a genome-scale metabolic model of an organism or community that the file does not name: 3 reactions and 1 gene.

reaction | equation | compartment | EC | gene rule | PMID
ammonia:ferricytochrome-c oxidoreductase | 8 H+ + 6 Cytochrome c2+ + Nitrite -> 2 H2O + NH3 + 6 Cytochrome c3+ | cytosol | 1.7.2.2 | FNNN01000013_1_63 | -
Nitrite Reductase | 2 H+ [cytosol] + Nitrite [cytosol] + 3 methymenaquinol 7 [extracellular space] -> 2 H2O [cytosol] + NH3 [cytosol] + 3 methylmenaquinone 7 [extracellular space] | several | 1.7.2.2 | FNNN01000013_1_63 | -
Nitrite Reductase | 2 H+ [cytosol] + Nitrite [cytosol] + 3 mql7 [extracellular space] -> 2 H2O [cytosol] + NH3 [cytosol] + 3 Menaquinone 7 [extracellular space] | several | 1.7.2.2 | FNNN01000013_1_63 | -

Subsystem: nitrate reduction IV (dissimilatory)